Pentose and glucuronate interconversions in Bacteroides timonensis AP1
Subsystem of AGORA 1.03 Bacteroides timonensis AP1, a genome-scale metabolic model of Bacteroides timonensis AP1. It holds 17 reactions and 37 genes.

1. arabinose-5-phosphate isomerase (A5PISO), EC 5.3.1.13
   D-ribulose 5-phosphate(2-) <=> D-Arabinose 5-phosphate  (cytosol)
   Genes: g.207957.CDS.3176 or g.207957.CDS.142

2. L-arabinitol:NADP oxidoreductase (ABTOXy)
   L-arabinitol + Nicotinamide adenine dinucleotide phosphate <=> L-arabinose + proton + Nicotinamide adenine dinucleotide phosphate - reduced  (cytosol)
   Genes: g.207957.CDS.2229

3. L-arabinose isomerase (ARAI), EC 5.3.1.4, 5.3.1.5
   L-arabinose <=> L-Ribulose  (cytosol)
   Genes: g.207957.CDS.1283 or g.207957.CDS.1485

4. altronate hydrolase (ALTRH), EC 4.2.1.7
   D-Altronate => 2-Dehydro-3-deoxy-D-gluconate + Water  (cytosol)
   Genes: g.207957.CDS.3733

5. 2-dehydro-3-deoxygluconokinase (DDGLK), EC 2.7.1.178, 2.7.1.45
   2-Dehydro-3-deoxy-D-gluconate + ATP => 2-Dehydro-3-deoxy-D-gluconate 6-phosphate + ADP + proton  (cytosol)
   Genes: g.207957.CDS.3378 or g.207957.CDS.1323

6. D ribose aldose ketose isomerase (DRIBI)
   D-ribose <=> D-ribulose  (cytosol)
   Genes: g.207957.CDS.2944

7. glucuronate isomerase (D-glucuronate) (GUI1), EC 5.3.1.12
   D-glucuronate <=> D-Fructuronate  (cytosol)
   Genes: g.207957.CDS.4566 or g.207957.CDS.5831

8. Mannonate oxidoreductase (MANAO), EC 1.1.1.57
   D-Mannonate + Nicotinamide adenine dinucleotide <=> D-Fructuronate + proton + Nicotinamide adenine dinucleotide - reduced  (cytosol)
   Genes: g.207957.CDS.2419 or g.207957.CDS.4659 or g.207957.CDS.488

9. glucuronate isomerase (D-galacturonate) (GUI2), EC 5.3.1.12
   D-Galacturonate <=> D-Tagaturonate  (cytosol)
   Genes: g.207957.CDS.4566 or g.207957.CDS.5831

10. tagaturonate reductase (TAGURr), EC 1.1.1.58
   D-Altronate + Nicotinamide adenine dinucleotide <=> proton + Nicotinamide adenine dinucleotide - reduced + D-Tagaturonate  (cytosol)
   Genes: g.207957.CDS.5360

11. lacaldehyde reductase (R-propane-1,2-diol forming) (LCARR), EC 1.1.1.77
   proton + (R)-lactaldehyde + Nicotinamide adenine dinucleotide - reduced <=> (R)-propane-1,2-diol + Nicotinamide adenine dinucleotide  (cytosol)
   Genes: g.207957.CDS.3529

12. D-mannonate hydrolyase (MNNH), EC 4.2.1.8
   D-Mannonate => 2-Dehydro-3-deoxy-D-gluconate + Water  (cytosol)
   Genes: g.207957.CDS.315 or g.207957.CDS.2713 or g.207957.CDS.4785

13. L-ribulose-5-phosphate 3-epimerase (RB5PE)
   L-Ribulose 5-phosphate <=> L-Xylulose 5-phosphate  (cytosol)
   Genes: g.207957.CDS.1916 or g.207957.CDS.3157 or g.207957.CDS.1031

14. L-ribulose-phosphate 4-epimerase (RBP4E), EC 5.1.3.4
   L-Ribulose 5-phosphate <=> D-xylulose 5-phosphate(2-)  (cytosol)
   Genes: g.207957.CDS.1710 or (g.207957.CDS.3732 or g.207957.CDS.5690)

15. Rhamnulokinase (RMK2)
   ATP + L-xylulose <=> ADP + proton + L-Xylulose 1-phosphate  (cytosol)
   Genes: g.207957.CDS.3877

16. UDPglucoseNAD+ oxidoreductase (UDPGDr)
   Water + 2 Nicotinamide adenine dinucleotide + UDPglucose <=> 3 proton + 2 Nicotinamide adenine dinucleotide - reduced + UDP-D-glucuronate  (cytosol)
   Genes: g.207957.CDS.1178 or g.207957.CDS.5472 or g.207957.CDS.4540 or g.207957.CDS.3888 or g.207957.CDS.2343 or g.207957.CDS.4731 or g.207957.CDS.3639 or g.207957.CDS.3283 or g.207957.CDS.3944

17. xylose isomerase (XYLI1), EC 5.3.1.5
   aldehydo-D-xylose <=> D-xylulose  (cytosol)
   Genes: g.207957.CDS.5054 or g.207957.CDS.2543